output_orthofinder_from_CFT073 (PaulineGHG/aucomana): citrate lyase activation
Organism: an organism or community that the file does not name
3 reactions and 3 genes.

1. 2-(5''-triphosphoribosyl)-3'-dephosphocoenzyme-A synthase
   3'-dephospho-CoA + ATP -> 2'-(5''-triphospho-α-D-ribosyl)-3'-dephospho-CoA + adenine  (cytosol)
   Genes: LF82_0311

2. Apo-citrate lyase phosphoribosyl-dephospho-CoA transferase
   2'-(5''-triphospho-α-D-ribosyl)-3'-dephospho-CoA + an apo [citrate-lyase acyl-carrier protein] -> a holo [citrate lyase acyl-carrier protein] + diphosphate  (cytosol)
   Genes: LF82_0313

3. [Citrate [pro-3S]-lyase] ligase
   a holo [citrate lyase acyl-carrier protein] + acetate + ATP -> an acetyl-holo [citrate lyase acyl-carrier protein] + diphosphate + AMP  (cytosol)
   Genes: LF82_0307